halo_metacyc_kegg (Halo-GEM): siroheme biosynthesis
Organism: an organism that the file does not name
4 reactions and 2 genes.

1. S-adenosyl-L-methionine:uroporphyrinogen-III C-methyltransferase;uroporphyrinogen-III (C2)-methyltransferase;uroporphyrin-III (C2)-methyltransferase (UROPORIIIMETHYLTRANSA-RXN)
   S-adenosyl-L-methionine + uroporphyrinogen-III => S-adenosyl-L-homocysteine + precorrin-1 + H+  (system)
   Genes: TD01GL000883 or TD01GL001649

2. uroporphyrinogen-III (C7)-methyltransferase;uroporphyrin-III (C7)-methyltransferase;S-adenosyl-L-methionine:precorrin-1 C-methyltransferase (RXN-8675)
   precorrin-1 + S-adenosyl-L-methionine => S-adenosyl-L-homocysteine + precorrin-2  (system)
   Genes: TD01GL000883 or TD01GL001649

3. precorrin-2 dehydrogenase (DIMETHUROPORDEHYDROG-RXN), EC 1.3.1.76
   precorrin-2 + NAD+ => NADH + 2 H+ + sirohydrochlorin  (system)
   Genes: TD01GL000883 or TD01GL001649

4. sirohydrochlorin ferrochelatase (SIROHEME-FERROCHELAT-RXN), EC 4.99.1.4
   Fe2+ + sirohydrochlorin => 2 H+ + siroheme  (system)
   Genes: TD01GL000883 or TD01GL001649

Genes: TD01GL000883, TD01GL001649